One subsystem of P3_C11 (Mvgnu/glyclact), a genome-scale metabolic model of an organism or community that the file does not name: 24 reactions and 17 genes.
The model file names no subsystems; reactions are grouped by the subsystem or pathway that their identifiers have in BiGG, VMH, KEGG or MetaCyc, so a group may be only a fragment of its pathway.

reaction | equation | compartment | EC | gene rule | PMID
L 3 aminoisobutyrate transaminase | L-Alanine + (S)-Methylmalonate semialdehyde <-> L-3-Amino-isobutanoate + Pyruvate | cytosol | - | FEBAMMCA_01741 | -
2-aceto-2-hydroxybutanoate synthase | 2-Oxobutanoate + H+ + Pyruvate -> (S)-2-Aceto-2-hydroxybutanoate + CO2 | cytosol | 2.2.1.6 | FEBAMMCA_01574 or (FEBAMMCA_01574 and FEBAMMCA_01575) | -
Ketol-acid reductoisomerase (2-Acetolactate) | (S)-2-Aceto-2-hydroxybutanoate + H+ + Nicotinamide adenine dinucleotide phosphate - reduced <-> (R)-2,3-Dihydroxy-3-methylpentanoate + Nicotinamide adenine dinucleotide phosphate | cytosol | 1.1.1.86 | FEBAMMCA_01576 | -
Dihydroxy-acid dehydratase (2,3-dihydroxy-3-methylpentanoate) | (R)-2,3-Dihydroxy-3-methylpentanoate -> (S)-3-Methyl-2-oxopentanoate + H2O | cytosol | 4.2.1.9 | FEBAMMCA_01112 | -
Valine dehydrogenase | H2O + L-Isoleucine + Nicotinamide adenine dinucleotide <-> (S)-3-Methyl-2-oxopentanoate + H+ + Nicotinamide adenine dinucleotide - reduced + Ammonium | cytosol | - | - | -
Isoleucine transaminase | 2-Oxoglutarate + L-Isoleucine <-> (S)-3-Methyl-2-oxopentanoate + L-Glutamate | cytosol | 2.6.1.42 | FEBAMMCA_02305 | -
Leucine transaminase | 2-Oxoglutarate + L-Leucine <-> 4-Methyl-2-oxopentanoate + L-Glutamate | cytosol | 2.6.1.42, 2.6.1.6, 2.6.1.67 | FEBAMMCA_02305 | -
Valine transaminase | 2-Oxoglutarate + L-Valine <-> 3-Methyl-2-oxobutanoate + L-Glutamate | cytosol | 2.6.1.42, 2.6.1.6 | FEBAMMCA_02305 | -
2-isopropylmalate synthase | 3-Methyl-2-oxobutanoate + Acetyl-CoA + H2O -> 3-Carboxy-3-hydroxy-4-methylpentanoate + Coenzyme A + H+ | cytosol | 2.3.3.13 | FEBAMMCA_00140 | -
2-isopropylmalate hydratase | 2-Isopropylmaleate + H2O <-> 3-Carboxy-3-hydroxy-4-methylpentanoate | cytosol | 4.2.1.33 | FEBAMMCA_02920 or FEBAMMCA_02921 or (FEBAMMCA_02920 and FEBAMMCA_02921) | -
Valine-pyruvate aminotransferase | 3-Methyl-2-oxobutanoate + L-Alanine <-> Pyruvate + L-Valine | cytosol | 2.6.1.66 | FEBAMMCA_01866 | -
Acetolactate synthase | H+ + 2 Pyruvate -> (S)-2-Acetolactate + CO2 | cytosol | 2.2.1.6 | FEBAMMCA_01574 or (FEBAMMCA_01574 and FEBAMMCA_01575) | -
Ketol-acid reductoisomerase (2,3-dihydroxy-3-methylbutanoate) | (R)-2,3-Dihydroxy-3-methylbutanoate + Nicotinamide adenine dinucleotide phosphate <-> (S)-2-Acetolactate + H+ + Nicotinamide adenine dinucleotide phosphate - reduced | cytosol | 1.1.1.383, 1.1.1.86 | FEBAMMCA_01576 | -
3-hydroxyisobutyryl-CoA hydrolase | (S)-3-Hydroxyisobutyryl-CoA + H2O -> 3-Hydroxy-2-methylpropanoate + Coenzyme A + H+ | cytosol | 3.1.2.4 | - | -
Acyl CoA dehydrogenase  isobutyryl CoA | 2 Isobutyryl-CoA + O2 -> 2 2-Methylprop-2-enoyl-CoA + 2 H2O | cytosol | 1.3.99.2 | FEBAMMCA_00545 or FEBAMMCA_00714 | -
Dihydroxy-acid dehydratase (2,3-dihydroxy-3-methylbutanoate) | (R)-2,3-Dihydroxy-3-methylbutanoate -> 3-Methyl-2-oxobutanoate + H2O | cytosol | 4.2.1.9 | FEBAMMCA_01112 | -
3-isopropylmalate dehydrogenase | 3-Carboxy-2-hydroxy-4-methylpentanoate + Nicotinamide adenine dinucleotide -> 3-Carboxy-4-methyl-2-oxopentanoate + H+ + Nicotinamide adenine dinucleotide - reduced | cytosol | 1.1.1.85 | FEBAMMCA_01822 or FEBAMMCA_02919 | -
2-Oxo-4-methyl-3-carboxypentanoate decarboxylation | 3-Carboxy-4-methyl-2-oxopentanoate + H+ -> 4-Methyl-2-oxopentanoate + CO2 | cytosol | 1.1.1.85 | FEBAMMCA_01822 (can also be spontaneous) | -
3-isopropylmalate dehydratase | 3-Carboxy-2-hydroxy-4-methylpentanoate <-> 2-Isopropylmaleate + H2O | cytosol | 4.2.1.33 | FEBAMMCA_02920 or FEBAMMCA_02921 or (FEBAMMCA_02920 and FEBAMMCA_02921) | -
Isovaleryl CoA synthetase | 3-Methylbutanoic acid + ATP + Coenzyme A -> AMP + Isovaleryl-CoA + Diphosphate | cytosol | - | FEBAMMCA_00662 | -
MB2CFO | Flavin adenine dinucleotide oxidized + 2-methylbutanoyl-CoA -> Trans-2-Methylbut-2-enoyl-CoA + Flavin adenine dinucleotide reduced + 4 H+ | cytosol | - | FEBAMMCA_00545 | -
Methylmalonate semialdehyde dehydrogenase | 2-Methyl-3-oxopropanoate + Coenzyme A + Nicotinamide adenine dinucleotide -> CO2 + Nicotinamide adenine dinucleotide - reduced + Propanoyl-CoA | cytosol | 1.2.1.27 | - | -
L-threonine deaminase | L-Threonine -> 2-Oxobutanoate + Ammonium | cytosol | 4.3.1.19 | FEBAMMCA_00363 or FEBAMMCA_02439 | -
Isoleucine biosynthesi step i | 2-Oxobutanoate + Hydroxy ethyl Thiamin diphosphate -> (S)-2-Aceto-2-hydroxybutanoate + Thiamine diphosphate | cytosol | - | FEBAMMCA_01574 | -

Subsystem: Valine, leucine, and isoleucine metabolism